55507.0 (lanl/friendlyNets): genome-scale metabolic model of Schwartzia succinivorans
File 55507.0.xml in the GitHub repository lanl/friendlyNets.

The model has 957 reactions, 950 metabolites and 525 genes. Metabolites by compartment: cytosol 851, extracellular space 99.
The model file names no subsystems; reactions are grouped by the subsystem or pathway that their identifiers have in BiGG, VMH, KEGG or MetaCyc, so a group may be only a fragment of its pathway.

Subsystems (reactions, genes):
- Reactions with no subsystem: 221, 143
- Transport: 109, 77
- Exchange and demand reactions: 102, 0
- Purine metabolism: 55, 27
- Pyrimidine metabolism: 42, 20
- Fatty acid biosynthesis: 29, 8
- Porphyrin and chlorophyll metabolism: 23, 19
- Lipopolysaccharide biosynthesis: 20, 19
- Phenylalanine, tyrosine and tryptophan biosynthesis: 18, 18
- Cysteine and methionine metabolism: 16, 18
- Glycine, serine and threonine metabolism: 14, 17
- Amino sugar and nucleotide sugar metabolism: 13, 10
- Nicotinate and nicotinamide metabolism: 12, 10
- Arginine and proline metabolism: 11, 13
- Histidine metabolism: 11, 12
- Terpenoid backbone biosynthesis: 11, 6
- Ubiquinone and other terpenoid-quinone biosynthesis: 11, 3
- Glycolysis / Gluconeogenesis: 10, 13
- Riboflavin metabolism: 9, 5
- One carbon pool by folate: 9, 6
- Valine, leucine and isoleucine biosynthesis: 9, 9
- Lysine biosynthesis: 9, 6
- Folate biosynthesis: 8, 7
- Thiamine metabolism: 8, 5
- Valine, leucine and isoleucine degradation: 8, 10
- Pentose phosphate pathway: 8, 4
- Fructose and mannose metabolism: 7, 7
- Alanine, aspartate and glutamate metabolism: 7, 11
- Peptidoglycan biosynthesis: 6, 3
- Streptomycin biosynthesis: 6, 6
- Pantothenate and CoA biosynthesis: 6, 5
- Fatty acid elongation: 6, 3
- Galactose metabolism: 6, 8
- biotin biosynthesis I: 6, 4
- Starch and sucrose metabolism: 5, 4
- Citrate cycle (TCA cycle): 5, 10
- Glycerophospholipid metabolism: 5, 5
- Vitamin B6 metabolism: 5, 3
- Pentose and glucuronate interconversions: 4, 5
- Glyoxylate and dicarboxylate metabolism: 4, 4
- Biotin metabolism: 4, 3
- Methane metabolism: 3, 2
- D-Alanine metabolism: 3, 4
- Butanoate metabolism: 3, 4
- D-Glutamine and D-glutamate metabolism: 3, 3
- Pyruvate metabolism: 3, 4
- ubiquinol-8 biosynthesis (eukaryotic): 3, 0
- glycine biosynthesis II: 3, 0
- Phenylalanine metabolism: 2, 4
- Lipid A-core biosynthesis (E. coli K-12): 2, 3
- Fatty Acid Degradation: 2, 3
- Propanoate metabolism: 2, 3
- Carbon fixation in photosynthetic organisms: 2, 2
- Glutathione metabolism: 2, 2
- adenosylcobalamin biosynthesis II (aerobic): 2, 1
- aerobic respiration I (cytochrome c): 2, 4
- beta-Alanine metabolism: 2, 2
- long-chain fatty acid activation: 2, 1
- Tryptophan metabolism: 2, 1
- superpathway of chorismate metabolism: 2, 0
- L-methionine biosynthesis I: 2, 0
- superpathway of (Kdo)2-lipid A biosynthesis: 1, 1
- poly(ribitol phosphate) wall teichoic acid biosynthesis I (B. subtilis): 1, 1
- glycerol degradation I: 1, 1
- Aminobenzoate degradation: 1, 1
- Aminoacyl-tRNA biosynthesis: 1, 1
- rubber biosynthesis: 1, 1
- ATP biosynthesis: 1, 7
- vancomycin resistance I: 1, 1
- ophiobolin F biosynthesis: 1, 1
- enterobacterial common antigen biosynthesis: 1, 1
- Glycerolipid metabolism: 1, 1
- Benzoate degradation: 1, 2
- Carbon fixation pathways in prokaryotes: 1, 1
- Styrene degradation: 1, 1
- 9-decynoate biosynthesis: 1, 1
- sedoheptulose bisphosphate bypass: 1, 1
- thiamine diphosphate biosynthesis I (E. coli): 1, 1
- prenylated FMNH2 biosynthesis: 1, 1
- biotin biosynthesis II: 1, 1
- S-methyl-5'-thioadenosine degradation III: 1, 1
- methylerythritol phosphate pathway I: 1, 1
- glycogen degradation I: 1, 1
- Nitrogen metabolism: 1, 0
- Lysine degradation: 1, 0
- L-lysine degradation VII: 1, 0
- pyridoxal 5'-phosphate biosynthesis II: 1, 0
- superpathway of fatty acid biosynthesis II (plant): 1, 0
- fatty acid elongation -- saturated: 1, 0
- palmitate biosynthesis I (animals and fungi): 1, 0
- L-histidine degradation V: 1, 0
- mixed acid fermentation: 1, 0
- L-cysteine degradation II: 1, 0

Biomass reaction biomass: 0.00280616 Heme + 0.0250106 Peptidoglycan polymer (n subunits) + 0.00280616 Siroheme + 0.0311453 Phosphatidylglycerol dioctadecanoyl + 0.00280616 Sulfate + 0.00280616 Mn2+ + 0.0250106 core oligosaccharide lipid A + 0.0311453 Stearoylcardiolipin (B. subtilis) + 0.0250106 Bactoprenyl diphosphate + 0.00280616 Calomide + 0.00280616 Tetrahydrofolate + 0.00280616 Ubiquinone-8 + 0.00280616 Fe2+ + 0.00280616 Menaquinone 8 + 0.00280616 Riboflavin + 0.00280616 NAD + 40.1102 ATP + 0.219088 L-Glutamate + 0.0908319 UTP + 0.00280616 FMN + 0.00280616 Spermidine + 0.00280616 CoA + 0.0311453 phosphatidylethanolamine dioctadecanoyl + 0.427934 L-Alanine + DNA replication + 0.00280616 Zn2+ + 0.211073 L-Threonine + 0.00280616 10-Formyltetrahydrofolate + 0.00280616 Pyridoxal phosphate + 0.00280616 BIOT + 0.00280616 ACP + 0.246697 L-Arginine + 0.00280616 S-Adenosyl-L-methionine + 0.0157642 TTP + Protein biosynthesis + 0.135407 GTP + 0.375389 L-Leucine + 0.00280616 GSH + 0.00280616 Co2+ + 0.00280616 Cu2+ + 0.200831 L-Aspartate + 0.184355 L-Proline + 0.0841036 CTP + 0.00280616 2-Demethylmenaquinone 8 + 0.241799 L-Isoleucine + 0.219088 L-Glutamine + 0.00280616 NADP + 0.00280616 5-Methyltetrahydrofolate + 0.00280616 Ca2+ + 0.50987 Glycine + 0.154519 L-Phenylalanine + RNA transcription + 0.00280616 Putrescine + 0.0162769 dCTP + 0.200831 L-Asparagine + 0.127801 L-Methionine + 0.00280616 UDP-N-acetylglucosamine + 0.0157642 dATP + 0.00280616 Cl- + 0.352233 L-Valine + 0.120677 L-Tyrosine + 0.0472019 L-Tryptophan + 0.0162769 dGTP + 0.00280616 fe3 + 0.0761465 L-Cysteine + 0.00280616 TPP + 0.0792636 L-Histidine + 35.5403 H2O + 0.00280616 FAD + 0.179456 L-Serine + 0.00280616 K+ + 0.285438 L-Lysine + 0.00280616 Mg => 0.00280616 apo-ACP + Biomass + 0.0250106 Peptidoglycan polymer (n-1 subunits) + 40 ADP + 40 H+ + 0.4846 PPi + 39.9972 Phosphate + 0.00280616 Dimethylbenzimidazole + 0.00280616 Cobinamide